One subsystem of AGORA2 Campylobacter coli 1417, a genome-scale metabolic model of Campylobacter coli 1417, version 2.01: 15 reactions and 9 genes.

1. Gamma-Coniceine reductase
   gamma-Coniceine + NADPH <-> Coniine + NADP+  (cytosol)
   Genes: FOC43_RS00105

2. hydroxycinnamoyl-CoA:anthocyanidin 3,5-diglucoside 5-O-glucoside-6-O-hydroxycinnamoyltransferase
   Caffeoyl-CoA + Pelargonidin 3,5-di-beta-D-glucoside <-> CoA + H+ + Pelargonidin 3-glucoside 5-caffeoylglucoside  (cytosol)
   Genes: CCO37_RS05145

3. hydroxycinnamoyl-CoA:anthocyanidin 3,5-diglucoside 5-O-glucoside-6-O-hydroxycinnamoyltransferase
   Caffeoyl-CoA + Delphinidin 3,5-diglucoside <-> CoA + Delphinidin 3-glucoside 5-caffoyl-glucoside + H+  (cytosol)
   Genes: CCO37_RS05145

4. hydroxycinnamoyl-CoA:anthocyanidin 3,5-diglucoside 5-O-glucoside-6-O-hydroxycinnamoyltransferase
   4-coumaroyl-CoA(4-) + Pelargonidin 3,5-di-beta-D-glucoside <-> Pelargonidin 3-O-beta-D-glucoside 5-O-(6-coumaroyl-beta-D-glucoside) + CoA  (cytosol)
   Genes: CCO37_RS05145

5. hydroxycinnamoyl-CoA:anthocyanidin 3,5-diglucoside 5-O-glucoside-6-O-hydroxycinnamoyltransferase
   4-coumaroyl-CoA(4-) + Delphinidin 3,5-diglucoside <-> Delphinidin 3-O-beta-D-glucoside 5-O-(6-coumaroyl-beta-D-glucoside) + CoA  (cytosol)
   Genes: CCO37_RS05145

6. hydroxycinnamoyl-CoA:anthocyanidin 3,5-diglucoside 5-O-glucoside-6-O-hydroxycinnamoyltransferase
   Caffeoyl-CoA + Cyanin <-> Cyanidin 3-glucoside 5-caffeoylglucoside + CoA + H+  (cytosol)
   Genes: CCO37_RS05145

7. hydroxycinnamoyl-CoA:anthocyanidin 3,5-diglucoside 5-O-glucoside-6-O-hydroxycinnamoyltransferase
   4-coumaroyl-CoA(4-) + Cyanin <-> Cyanidin 3-O-beta-D-glucoside 5-O-(6-coumaroyl-beta-D-glucoside) + CoA  (cytosol)
   Genes: CCO37_RS05145

8. Malonyl-CoA:anthranilate N-malonyltransferase
   anthranilate + Malonyl-CoA <-> CoA + N-Malonylanthranilate  (cytosol)
   Genes: CCO37_RS07490

9. S-adenosyl-L-methionine:16-methoxy-2,3-dihydro-3-hydroxytabersonine N-methyltransferase
   16-Methoxy-2,3-dihydro-3-hydroxytabersonine + S-Adenosyl-L-methionine <-> S-Adenosyl-L-homocysteine + Deacetoxyvindoline + H+  (cytosol)
   Genes: WP_002810720.1 or CCO37_RS04330

10. S-Adenosyl-L-methionine:5,7,4-trihydroxyflavone 4-O-methyltransferase
   S-Adenosyl-L-methionine + Apigenin <-> Acacetin + S-Adenosyl-L-homocysteine + H+  (cytosol)
   Genes: CCO37_RS01945

11. (R)-mandelate:NAD+ 2-oxidoreductase
   NAD+ + (R)-Mandelate <-> Benzoylformate + H+ + NADH  (cytosol)
   Genes: WP_002783302.1 or CCO37_RS01360

12. (R)-(+)-Citronellal:NAD+ Oxidoreductase
   H2O + NAD+ + (R)-(+)-Citronellal <-> Citronellate + 2 H+ + NADH  (cytosol)
   Genes: WP_002783302.1 or CCO37_RS01360

13. (S)-(-)-Citronellal:NAD+ Oxidoreductase
   H2O + NAD+ + (S)-3,7-Dimethyloct-6-enal <-> Citronellate + 2 H+ + NADH  (cytosol)
   Genes: CCO37_RS01360 or WP_002783302.1

14. violaxanthin-neoxanthin isomerase (epoxide-opening)
   Violaxanthin <-> Neoxanthin  (cytosol)
   Genes: WP_002809596.1

15. violaxanthin-neoxanthin isomerase (epoxide-opening)
   9-cis-Neoxanthin <-> 9-cis-Violaxanthin  (cytosol)
   Genes: WP_002809596.1

Subsystem: Flavonoid, isoflavonoid, and polyphenol metabolism